One subsystem of SRR9205619.asm1 (Gibbons-Lab/2021_microbiome_course_data), a genome-scale metabolic model of an organism or community that the file does not name: 3 reactions and 4 genes.
The model file names no subsystems; reactions are grouped by the subsystem or pathway that their identifiers have in BiGG, VMH, KEGG or MetaCyc, so a group may be only a fragment of its pathway.

1. Phosphoribosylamine---glycine ligase, EC 6.3.4.13
   ATP + Glycine + 5-Phospho-beta-D-ribosylamine ⇌ ADP + N1-(5-Phospho-D-ribosyl)glycinamide + H+ + Phosphate  (cytosol)
   Genes: k141_1681_1

2. Phosphoribosylformylglycinamidine cyclo-ligase, EC 6.3.3.1
   ATP + 2-(Formamido)-N1-(5-phospho-D-ribosyl)acetamidine → ADP + 5-amino-1-(5-phospho-D-ribosyl)imidazole + Phosphate + H+  (cytosol)
   Genes: k141_896_17

3. Phosphoribosylaminoimidazole carboxylase  ATP dependent
   5-amino-1-(5-phospho-D-ribosyl)imidazole + ATP + CO2 + H2O → 5-amino-1-(5-phospho-D-ribosyl)imidazole-4-carboxylate + ADP + 2 H+ + Phosphate  (cytosol)
   Genes: k141_896_21 and k141_896_22

Genes: k141_896_21, k141_896_22, k141_1681_1, k141_896_17

Subsystem: Purine metabolism (De novo)